AGORA 1.03 Clostridium sticklandii DSM 519: Vitamin B6 metabolism
Organism: Clostridium sticklandii DSM 519
7 reactions and 9 genes.

1. 4-Hydroxy-L-threonine synthase, EC 4.2.3, 4.2.3.1
   Water + O-Phospho-4-hydroxy-L-threonine → 4-Hydroxy-L-threonine + hydrogenphosphate  (cytosol)
   Genes: g.1828.peg.1704

2. Erythrose 4-phosphate dehydrogenase, EC 1.2.1.72
   D-Erythrose 4-phosphate + Water + Nicotinamide adenine dinucleotide ⇌ 4-Phospho-D-erythronate + 2 proton + Nicotinamide adenine dinucleotide - reduced  (cytosol)
   Genes: 499177.3.peg.636

3. Erythronate 4-phosphate (4per) dehydrogenase, EC 1.1.1.290
   4-Phospho-D-erythronate + Nicotinamide adenine dinucleotide ⇌ proton + Nicotinamide adenine dinucleotide - reduced + 2-Oxo-3-hydroxy-4-phosphobutanoate  (cytosol)
   Genes: 499177.3.peg.1801 or 499177.3.peg.570

4. Pyridoxine biosynthesis glutamine amidotransferase
   Glyceraldehyde 3-phosphate + L-glutamine + D-ribulose 5-phosphate(2-) → L-glutamate(1-) + 3 Water + proton + hydrogenphosphate + Pyridoxal 5-phosphate  (cytosol)
   Genes: g.1828.peg.2525 or g.1828.peg.2280

5. Pyridoxamine Kinase, EC 2.7.1.35
   ATP + Pyridoxamine → ADP + proton + Pyridoxamine 5-phosphate  (cytosol)
   Genes: g.1828.peg.1744 or g.1828.peg.1128

6. Pyridoxal Kinase, EC 2.7.1.35
   ATP + Pyridoxal → ADP + proton + Pyridoxal 5-phosphate  (cytosol)
   Genes: 499177.3.peg.2387

7. Pyridoxine Kinase, EC 2.7.1.35
   ATP + Pyridoxine → ADP + proton + Pyridoxine 5-phosphate  (cytosol)
   Genes: g.1828.peg.1744 or g.1828.peg.1128